fatty acid biosynthesis initiation I in an organism or community that the file does not name
Subsystem of BPE_RA11 (Devlin-Moyer/macaw), a genome-scale metabolic model of an organism or community that the file does not name. It holds 3 reactions and 4 genes.

- acetyl-CoA + a [BCCP dimer]-N6-carboxybiotinyl-L-lysine => malonyl-CoA + a [BCCP dimer]-N6-biotinyl-L-lysine in the system. acetyl/propionyl-coa carboxylase alpha chain;acetyl-CoA carboxylase;acetyl CoA carboxytransferase;acetyl-CoA carboxyltransferase;Biotin carboxylase;acetyl-CoA carboxytransferase, encoded by BP1910 or BP3591.
- Acyl carrier protein + malonyl-CoA => CoA + Malonyl-acyl-carrierprotein- in the system. malonyl CoA-acyl carrier protein transacylase;malonyl-CoA-ACP transacylase;malonyl-CoA:ACP transacylase;[acyl-carrier protein] S-malonyltransferase;[acp] S-malonyltransferase;malonyl CoA-acyl carrier protein transacylase, mitochondrial;malonyl-CoA:[acyl-carrier protein] S-malonyltransferase;[acyl-carrier-protein] S-malonyltransferase (EC 2.3.1.86, 2.3.1.85, 2.3.1.39), encoded by BP2442.
- acetyl-CoA + Malonyl-acyl-carrierprotein- + H+ => Acetoacetyl-ACP + CO2 + CoA in the system. acetoacyl-[acp] synthase;beta-ketoacyl-[acyl-carrier-protein] synthase;beta-ketoacyl-ACP synthase;beta-ketoacyl-[acp] synthase (EC 2.3.1.180), encoded by BP2443.

Genes: BP2442, BP1910, BP3591, BP2443